One subsystem of iBsu1147R (tibbdc/ECMpy), a genome-scale metabolic model of Bacillus subtilis subsp. subtilis str. 168: 11 reactions and 13 genes.
The model file names no subsystems; reactions are grouped by the subsystem or pathway that their identifiers have in BiGG, VMH, KEGG or MetaCyc, so a group may be only a fragment of its pathway.

1. Homoserine kinase (EC 2.7.1.39)
   ATP + L-Homoserine -> ADP + O-Phospho-L-homoserine  (cytosol)
   Genes: thrB

2. Homoserine dehydrogenase (EC 1.1.1.3)
   L-Homoserine + NADP+ <-> L-Aspartate 4-semialdehyde + H+ + NADPH  (cytosol)
   Genes: hom

3. Dihydrodipicolinate synthase (EC 4.2.1.52)
   L-Aspartate 4-semialdehyde + Pyruvate -> L-2,3-Dihydrodipicolinate + 2 H2O + H+  (cytosol)
   Genes: dapA

4. Dihydrodipicolinate reductase (EC 1.3.1.26)
   NADP+ + 2,3,4,5-Tetrahydrodipicolinate <-> L-2,3-Dihydrodipicolinate + H+ + NADPH  (cytosol)
   Genes: dapB

5. Aspartate-semialdehyde dehydrogenase (EC 1.2.1.11)
   4-Phospho-L-aspartate + NADPH -> L-Aspartate 4-semialdehyde + NADP+ + Orthophosphate  (cytosol)
   Genes: asd

6. succinyl-diaminopimelate desuccinylase;N-acetyl-L,L-diaminopimelate deacetylase homolog (EC 3.5.1.18)(BSU29290);N-acetyl-L,L-diaminopimelate deacetylase homolog (EC 3.5.1.18)(BSU39470)
   H2O + N-Succinyl-LL-2,6-diaminoheptanedioate <-> LL-2,6-Diaminoheptanedioate + Succinate  (cytosol)
   Genes: ytjP or sndA or sndB

7. Diaminopimelate epimerase (EC 5.1.1.7)
   LL-2,6-Diaminoheptanedioate <-> meso-2,6-Diaminoheptanedioate  (cytosol)
   Genes: dapF

8. Diaminopimelate decarboxylase (EC 4.1.1.20)
   meso-2,6-Diaminoheptanedioate + H+ -> CO2 + L-Lysine  (cytosol)
   Genes: lysA

9. Lysine 2,3-aminomutase (EC 5.4.3.2)
   L-Lysine <-> (3S)-3,6-Diaminohexanoate  (cytosol)
   Genes: kamA

10. Arginine decarboxylase (EC 4.1.1.19)|Lysine decarboxylase (EC 4.1.1.18);Lysine decarboxylase family(BSU34640)
   H+ + L-Lysine -> Cadaverine + CO2  (cytosol)
   Genes: yaaO or yvdD

11. Phospho-L-threonine phosphatase (periplasmic), EC 3.1.3
   H2O + L-Threonine O-3-phosphate -> H+ + Orthophosphate + L-Threonine  (cytosol)

Genes: lysA, kamA, yaaO, yvdD, thrB, hom, asd, dapA, ytjP, sndA, sndB, dapF, dapB

Subsystem: Threonine and Lysine Metabolism